One subsystem of Path2Models BMID000000141839, a genome-scale metabolic model of Escherichia coli O6:K15:H31 (strain 536 / UPEC): 19 reactions and 20 genes.
The model assigns no subsystems; reactions are grouped by the KEGG pathway of their KEGG reaction, so a group may be only a fragment of its pathway. Arrows are two-way because the pipeline did not curate directions.

reaction | equation | compartment | EC | gene rule | PMID
Acetyl-CoA:acetyl-CoA C-acetyltransferase | CoA + acetoacetyl-CoA(4-) <-> 2 acetyl-CoA(4-) | intracellular | 2.3.1.16, 2.3.1.9 | ECP_2268 or ECP_2857 | -
acetyl-CoA:propanoyl-CoA 2-C-acetyltransferase | CoA + 2-methylacetoacetyl-CoA(4-) <-> acetyl-CoA(4-) + propionyl-CoA(4-) | intracellular | 2.3.1.16, 2.3.1.9 | ECP_2380 or ECP_4058 | -
3-Hydroxyisopentyl-CoA hydro-lyase | H2O + 3-methylbut-2-enoyl-CoA <-> 3-hydroxyisovaleryl-CoA | intracellular | 4.2.1.17 | ECP_2379 or ECP_4059 | -
(2S,3S)-3-Hydroxy-2-methylbutanoyl-CoA hydro-liase | H2O + 2-methylbut-2-enoyl-CoA <-> (2S,3S)-3-hydroxy-2-methylbutanoyl-CoA(4-) | intracellular | 4.2.1.17 | ECP_2379 or ECP_4059 | -
(2S,3S)-3-hydroxy-2-methylbutanoyl-CoA:NAD+ oxidoreductase | H(+) + NADH(2-) + 2-methylacetoacetyl-CoA(4-) <-> (2S,3S)-3-hydroxy-2-methylbutanoyl-CoA(4-) + NAD(+) | intracellular | 1.1.1.178, 1.1.1.35 | ECP_2379 or ECP_4059 | -
enzyme N6-(dihydrolipoyl)lysine:NAD+ oxidoreductase | H(+) + NADH(2-) + Enzyme N6-(lipoyl)lysine <-> dihydrolipoylprotein + NAD(+) | intracellular | 1.8.1.4 | ECP_0123 or ECP_4276 or ECP_0737 or ECP_0738 or ECP_4274 or ECP_4275 or ECP_0121 or ECP_0122 | -
(S)-2-methylbutanoyl-CoA:enzyme N6-(dihydrolipoyl)lysine S-(2-methylbutanoyl)transferase | dihydrolipoylprotein + 2-methylbutanoyl-CoA <-> CoA + [Dihydrolipoyllysine-residue (2-methylpropanoyl)transferase] S-(2-methylbutanoyl)dihydrolipoyllysine | intracellular | 2.3.1.168 | ECP_0123 or ECP_4276 | -
R07604 | H(+) + [Dihydrolipoyllysine-residue (2-methylpropanoyl)transferase] S-(2-methylbutanoyl)dihydrolipoyllysine + Thiamine diphosphate <-> 2-Methyl-1-hydroxybutyl-TPP + Enzyme N6-(lipoyl)lysine | intracellular | 1.2.4.4 | ECP_0123 or ECP_4276 | -
R07603 | 2 H(+) + (S)-3-methyl-2-oxovalerate + Thiamine diphosphate <-> CO(2) + 2-Methyl-1-hydroxybutyl-TPP | intracellular | 1.2.4.4 | ECP_0123 or ECP_4276 | -
3-Hydroxy-2-methylpropanoate:NAD+ oxidoreductase | 3-hydroxy-2-isobutyrate + NAD(+) <-> H(+) + NADH(2-) + (S)-methylmalonate semialdehyde | intracellular | 1.1.1.31, 1.1.1.35 | ECP_2379 or ECP_4059 | -
L-3-amino-isobutanoate:2-oxoglutarate aminotransferase | 2-oxoglutarate + (S)-3-aminoisobutyric acid zwitterion <-> L-glutamate + (S)-methylmalonate semialdehyde | intracellular | 2.6.1.22 | ECP_2625 | -
L-Valine:2-oxoglutarate aminotransferase | 3-methyl-2-oxobutanoate + L-glutamate <-> L-valine zwitterion + 2-oxoglutarate | intracellular | 2.6.1.42, 2.6.1.6 | ECP_3963 or ECP_2329 or ECP_3676 or MetaCyc_GIY5_3995_MONOMER | -
L-Isoleucine:2-oxoglutarate aminotransferase | 2-oxoglutarate + L-isoleucine zwitterion <-> (S)-3-methyl-2-oxovalerate + L-glutamate | intracellular | 2.6.1.42, 2.6.1.67 | ECP_3963 or MetaCyc_GIY5_3995_MONOMER | -
L-Isoleucine:oxygen oxidoreductase (deaminating) | H2O + L-isoleucine zwitterion + dioxygen <-> NH4(+) + hydrogen peroxide + (S)-3-methyl-2-oxovalerate | intracellular | 1.4.3.2 | ECP_3963 | -
L-leucine:NAD+ oxidoreductase (deaminating) | H(+) + NADH(2-) + NH4(+) + 4-methyl-2-oxopentanoate <-> L-leucine zwitterion + H2O + NAD(+) | intracellular | 1.4.1.9 | ECP_3963 | -
L-Leucine:2-oxoglutarate aminotransferase | 4-methyl-2-oxopentanoate + L-glutamate <-> L-leucine zwitterion + 2-oxoglutarate | intracellular | 2.6.1.42, 2.6.1.6, 2.6.1.67 | ECP_3963 or MetaCyc_GIY5_3995_MONOMER | -
L-Valine:NAD+ oxidoreductase(deaminating) | H(+) + NADH(2-) + NH4(+) + 3-methyl-2-oxobutanoate <-> L-valine zwitterion + H2O + NAD(+) | intracellular | 1.4.1.23, 1.4.1.9 | ECP_2329 or ECP_3676 or ECP_3963 | -
(R)-Methylmalonyl-CoA CoA-carbonylmutase | succinyl-CoA(5-) <-> (R)-methylmalonyl-CoA(5-) | intracellular | 5.4.99.2 | ECP_2909 | -
(S)-3-Hydroxyisobutyryl-CoA hydro-lyase | H2O + methacrylyl-CoA <-> (S)-3-hydroxyisobutyryl-CoA | intracellular | 4.2.1.17 | ECP_2379 or ECP_4059 | -

Subsystem: Valine, leucine and isoleucine degradation